One subsystem of m9-EX_glc__D_e:10.0-EX_glu__L_e:8.33Context_Model (extrevaro/e-merlin), a genome-scale metabolic model of Escherichia coli str. K-12 substr. MG1655: 10 reactions and 9 genes.
The model file names no subsystems; reactions are grouped by the subsystem or pathway that their identifiers have in BiGG, VMH, KEGG or MetaCyc, so a group may be only a fragment of its pathway.

1. Phosphoribosylpyrophosphate synthetase, EC 2.7.6.1
   ATP C10H12N5O13P3 + Alpha-D-Ribose 5-phosphate <=> AMP C10H12N5O7P + H+ + 5-Phospho-alpha-D-ribose 1-diphosphate  (cytosol)
   Genes: prs [b1207]

2. ATP phosphoribosyltransferase, EC 2.4.2.17
   ATP C10H12N5O13P3 + 5-Phospho-alpha-D-ribose 1-diphosphate => Diphosphate + 1-(5-Phosphoribosyl)-ATP  (cytosol)
   Genes: hisG [b2019]

3. Phosphoribosyl-ATP pyrophosphatase, EC 3.6.1.31
   H2O + 1-(5-Phosphoribosyl)-ATP => H+ + Diphosphate + 1-(5-Phosphoribosyl)-AMP  (cytosol)
   Genes: hisI [b2026]

4. Phosphoribosyl-AMP cyclohydrolase, EC 3.5.4.19
   H2O + 1-(5-Phosphoribosyl)-AMP => 1-(5-Phosphoribosyl)-5-[(5-phosphoribosylamino)methylideneamino]imidazole-4-carboxamide  (cytosol)
   Genes: hisI [b2026]

5. 1-(5-phosphoribosyl)-5-[(5-phosphoribosylamino)methylideneamino)imidazole-4-carboxamide isomerase, EC 5.3.1.16
   1-(5-Phosphoribosyl)-5-[(5-phosphoribosylamino)methylideneamino]imidazole-4-carboxamide <=> 5-[(5-phospho-1-deoxyribulos-1-ylamino)methylideneamino]-1-(5-phosphoribosyl)imidazole-4-carboxamide  (cytosol)
   Genes: hisA [b2024]

6. Imidazole-glycerol-3-phosphate synthase, EC 2.4.2.-, 4.1.3.-, 4.3.2.
   L-Glutamine + 5-[(5-phospho-1-deoxyribulos-1-ylamino)methylideneamino]-1-(5-phosphoribosyl)imidazole-4-carboxamide => 5-Amino-1-(5-Phospho-D-ribosyl)imidazole-4-carboxamide + L-Glutamate + D-erythro-1-(Imidazol-4-yl)glycerol 3-phosphate + H+  (cytosol)
   Genes: hisH [b2023] and hisF [b2025]

7. Imidazoleglycerol-phosphate dehydratase, EC 4.2.1.19
   D-erythro-1-(Imidazol-4-yl)glycerol 3-phosphate => H2O + 3-(Imidazol-4-yl)-2-oxopropyl phosphate  (cytosol)
   Genes: hisB [b2022]

8. Histidinol-phosphate transaminase, EC 2.6.1.9
   L-Glutamate + 3-(Imidazol-4-yl)-2-oxopropyl phosphate => 2-Oxoglutarate + L-Histidinol phosphate  (cytosol)
   Genes: hisC [b2021]

9. Histidinol-phosphatase, EC 3.1.3.15
   H2O + L-Histidinol phosphate => L-Histidinol + Phosphate  (cytosol)
   Genes: hisB [b2022]

10. Histidinol dehydrogenase, EC 1.1.1.23
   H2O + L-Histidinol + 2 Nicotinamide adenine dinucleotide => 3 H+ + L-Histidine + 2 Nicotinamide adenine dinucleotide - reduced  (cytosol)
   Genes: hisD [b2020]

Genes: hisG, hisD, hisB, hisC, hisH, hisF, hisI, hisA, prs

Subsystem: Histidine metabolism